One subsystem of pfal (Chenmengpin/computational-biology), a genome-scale metabolic model of Plasmodium falciparum 3D7: 4 reactions and 1 gene.

1. ceramide glucosyl transferase
   N-(octadecanoyl)-sphing-4-enine + UDPglucose -> N-(-9Z-octadecanoyl)-1-_-glucosyl-sphing-4-enine + H+ + UDP  (cytosol)
   Genes: DPM1 [PF3D7_1141600]

2. UGCG 18 1 18 0 9z
   N-(octadecanoyl)-sphing-4-enine + UDPglucose -> N-(octadecanoyl)-1-_-glucosyl-sphing-4-enine + H+ + UDP  (cytosol)
   Genes: DPM1 [PF3D7_1141600]

3. UGCG 18 1 24 0
   N-(tetracosanoyl)-sphing-4-enine + UDPglucose -> N-(tetracosanoyl)-1-_-glucosyl-sphing-4-enine + H+ + UDP  (cytosol)
   Genes: DPM1 [PF3D7_1141600]

4. UGCG 18 1 16 0
   N-(hexadecanoyl)-sphing-4-enine + UDPglucose -> N-(hexadecanoyl)-1-_-glucosyl-sphing-4-enine + H+ + UDP  (cytosol)
   Genes: DPM1 [PF3D7_1141600]

Subsystem: Sphingomyelin and ceramide metabolism;Dolichol metabolism